(S)-lactate fermentation to propanoate, acetate and hydrogen in an organism or community that the file does not name
Subsystem of MGYG000315127.gff (ParkinsonLab/ChickenGIT_modeling), a genome-scale metabolic model of an organism or community that the file does not name. It holds 3 reactions and 2 genes.

reaction | equation | compartment | EC | gene rule | PMID
rxn00225_c0: ATP:acetate phosphotransferase | ATP + Acetate <=> ADP + Acetylphosphate | cytosol | 2.7.2.1 | MGYG000315127_33_3362_2190 | -
rxn00499_c0: (S)-Lactate:NAD+ oxidoreductase | NAD + L-Lactate <=> H+ + Pyruvate + NADH | cytosol | 1.1.1.27 | MGYG000315127_44_6531_5641 | -
rxn02228_c0: 3-Mercaptolactate:NAD+ oxidoreductase | NAD + 3-Mercaptolactate <=> H+ + NADH + Mercaptopyruvate | cytosol | 1.1.1.27 | MGYG000315127_44_6531_5641 | -

Genes: MGYG000315127_33_3362_2190, MGYG000315127_44_6531_5641